Lachnobacterium_bovis_C6A12_[LacbovC6A12_FD]-draft (thh32/MiMiC2): fatty acid biosynthesis initiation (type I)
Organism: Lachnobacterium bovis C6A12
17 reactions and 7 genes.

1. Acetyl-CoA:carbon-dioxide ligase (ADP-forming) (rxn00533_c0), EC 6.4.1.2
   ATP + Acetyl-CoA + H2CO3 -> Phosphate + H+ + ADP + Malonyl-CoA  (cytosol)
   Genes: scaffold00004_129599_130981 and scaffold00004_125836_127242 and scaffold00005_99743_101128

2. Malonyl-CoA:[acyl-carrier-protein] S-malonyltransferase (rxn05465_c0), EC 2.3.1.39
   Malonyl-CoA + ACP -> CoA + Malonyl-acyl-carrierprotein-  (cytosol)
   Genes: scaffold00005_105823_106707

3. Octanoyl-[acyl-carrier protein]:malonyl-[acyl-carrier-protein] C-acyltransferase (decarboxylating) (rxn05343_c0), EC 2.3.1.179, 2.3.1.41
   H+ + Octanoyl-ACP + Malonyl-acyl-carrierprotein- -> CO2 + 3-oxodecanoyl-acp + ACP  (cytosol)
   Genes: scaffold00005_107554_108795 or scaffold00005_102789_103712

4. (3R)-3-Hydroxydecanoyl-[acyl-carrier-protein]:NADP+ oxidoreductase (rxn05338_c0), EC 1.1.1.100
   H+ + NADPH + 3-oxodecanoyl-acp -> NADP + (R)-3-Hydroxydecanoyl-[acyl-carrier protein]  (cytosol)
   Genes: scaffold00005_106793_107506

5. acetyl-CoA:[acyl-carrier-protein] S-acetyltransferase (rxn05349_c0), EC 2.3.1.180
   Acetyl-CoA + ACP <-> CoA + Acetyl-ACP  (cytosol)
   Genes: scaffold00005_102789_103712

6. Acyl-[acyl-carrier-protein]:malonyl-[acyl-carrier-protein] C-acyltransferase (decarboxylating) (rxn05347_c0), EC 2.3.1.179, 2.3.1.41
   H+ + Malonyl-acyl-carrierprotein- + Acetyl-ACP -> CO2 + Acetoacetyl-ACP + ACP  (cytosol)
   Genes: scaffold00005_107554_108795 or scaffold00005_102789_103712

7. (3R)-3-Hydroxybutanoyl-[acyl-carrier protein]:NADP+ oxidoreductase (rxn05339_c0), EC 1.1.1.100
   NADP + (R)-3-Hydroxybutanoyl-[acyl-carrier protein] <-> H+ + NADPH + Acetoacetyl-ACP  (cytosol)
   Genes: scaffold00005_106793_107506

8. Tetradecanoyl-[acyl-carrier protein]:malonyl-[acyl-carrier-protein] C-acyltransferase (decarboxylating) (rxn05344_c0), EC 2.3.1.179, 2.3.1.41
   H+ + Malonyl-acyl-carrierprotein- + Myristoyl-ACP -> CO2 + 3-oxohexadecanoyl-acp + ACP  (cytosol)
   Genes: scaffold00005_107554_108795 or scaffold00005_102789_103712

9. (3R)-3-Hydroxypalmitoyl-[acyl-carrier-protein]:NADP+ oxidoreductase (rxn05336_c0), EC 1.1.1.100
   NADP + R-3-hydroxypalmitoyl-acyl-carrierprotein- <-> H+ + NADPH + 3-oxohexadecanoyl-acp  (cytosol)
   Genes: scaffold00005_106793_107506

10. dodecanoyl-[acyl-carrier-protein]:malonyl-[acyl-carrier-protein] C-acyltransferase (decarboxylating) (rxn05345_c0), EC 2.3.1.179, 2.3.1.41
   H+ + Malonyl-acyl-carrierprotein- + Dodecanoyl-ACP -> CO2 + 3-oxotetradecanoyl-acp + ACP  (cytosol)
   Genes: scaffold00005_107554_108795 or scaffold00005_102789_103712

11. (3R)-3-Hydroxytetradecanoyl-[acyl-carrier-protein]:NADP+ oxidoreductase (rxn05342_c0), EC 1.1.1.100
   NADP + HMA <-> H+ + NADPH + 3-oxotetradecanoyl-acp  (cytosol)
   Genes: scaffold00005_106793_107506

12. butyryl-[acyl-carrier protein]:malonyl-[acyl-carrier-protein] C-acyltransferase (decarboxylating) (rxn05346_c0), EC 2.3.1.179, 2.3.1.41
   H+ + Malonyl-acyl-carrierprotein- + Butyryl-ACP -> CO2 + 3-Oxohexanoyl-[acp] + ACP  (cytosol)
   Genes: scaffold00005_107554_108795 or scaffold00005_102789_103712

13. (3R)-3-Hydroxyhexanoyl-[acyl-carrier-protein]:NADP+ oxidoreductase (rxn05337_c0), EC 1.1.1.100
   NADP + D-3-Hydroxyhexanoyl-[acp] <-> H+ + NADPH + 3-Oxohexanoyl-[acp]  (cytosol)
   Genes: scaffold00005_106793_107506

14. Decanoyl-[acyl-carrier protein]:malonyl-[acyl-carrier-protein] C-acyltransferase (decarboxylating) (rxn05348_c0), EC 2.3.1.179, 2.3.1.41
   H+ + Malonyl-acyl-carrierprotein- + Decanoyl-ACP -> CO2 + 3-oxododecanoyl-acp + ACP  (cytosol)
   Genes: scaffold00005_107554_108795 or scaffold00005_102789_103712

15. (3R)-3-Hydroxydodecanoyl-[acyl-carrier-protein]:NADP+ oxidoreductase (rxn05340_c0), EC 1.1.1.100
   NADP + D-3-Hydroxydodecanoyl-[acp] <-> H+ + NADPH + 3-oxododecanoyl-acp  (cytosol)
   Genes: scaffold00005_106793_107506

16. hexanoyl-[acyl-carrier protein]:malonyl-[acyl-carrier-protein] C-acyltransferase (decarboxylating) (rxn05350_c0), EC 2.3.1.179, 2.3.1.41
   H+ + Malonyl-acyl-carrierprotein- + Hexanoyl-ACP -> CO2 + 3-oxooctanoyl-acp + ACP  (cytosol)
   Genes: scaffold00005_107554_108795 or scaffold00005_102789_103712

17. (3R)-3-Hydroxyoctanoyl-[acyl-carrier-protein]:NADP+ oxidoreductase (rxn05341_c0), EC 1.1.1.100
   NADP + (R)-3-Hydroxyoctanoyl-[acyl-carrier protein] <-> H+ + NADPH + 3-oxooctanoyl-acp  (cytosol)
   Genes: scaffold00005_106793_107506